One subsystem of AGORA2 Escherichia coli PA48, a genome-scale metabolic model of Escherichia coli PA48, version 2.01: 14 reactions and 15 genes.

- D-Erythrose 4-phosphate + H2O + NAD+ ⇌ 4-Phospho-D-erythronate + 2 H+ + NADH in the cytosol. Erythrose 4-phosphate dehydrogenase (EC 1.2.1.72), encoded by (BC52_RS14550 or BC52_RS16270) or BC52_RS08345.
- 4-Phospho-D-erythronate + NAD+ ⇌ H+ + NADH + 2-Oxo-3-hydroxy-4-phosphobutanoate in the cytosol. Erythronate 4-phosphate (4per) dehydrogenase (EC 1.1.1.290), encoded by 1005513.3.2714_3.peg.
- L-glutamate + 2-Oxo-3-hydroxy-4-phosphobutanoate ⇌ 2-Oxoglutarate + O-Phospho-4-hydroxy-L-threonine in the cytosol. O-Phospho-4-hydroxy-L-threonine:2-oxoglutarate aminotransferase (EC 2.6.1.52), encoded by 1005513.3.887.peg.
- H2O + O-Phospho-4-hydroxy-L-threonine → 4-Hydroxy-L-threonine + phosphate in the cytosol. 4-Hydroxy-L-threonine synthase (EC 4.2.3.1), encoded by BC52_RS01350.
- NAD+ + O-Phospho-4-hydroxy-L-threonine ⇌ 2-Amino-3-oxo-4-phosphonooxybutyrate + H+ + NADH in the cytosol. NAD-dependent threonine 4-phosphate dehydrogenase (EC 1.1.1.262), encoded by 1005513.3.4965_6.peg.
- 2-Amino-3-oxo-4-phosphonooxybutyrate + H+ → 3-Amino-2-oxopropyl phosphate + CO2 in the cytosol. 4-hydroxythreonine-4-phosphate dehydrogenase (EC 1.1.1.262), no gene assigned.
- 3-Amino-2-oxopropyl phosphate + 1-deoxy-D-xylulose 5-phosphate → 2 H2O + H+ + Pyridoxine 5-phosphate + phosphate in the cytosol. pyridoxine 5-phosphate synthase (EC 2.6.99.2), encoded by 1005513.3.3018.peg.
- O2 + Pyridoxine 5-phosphate → Hydrogen peroxide + Pyridoxal 5-phosphate in the cytosol. Pyridoxine 5-Phosphate Oxidase (EC 1.4.3.5), encoded by 1005513.3.1882.peg.
- H2O + Pyridoxal 5-phosphate → phosphate + Pyridoxal in the cytosol. Pyridoxal 5-Phosphate Phosphatase (EC 3.1.3.74), encoded by 1005513.3.718_16.peg.
- ATP + Pyridoxal → ADP + H+ + Pyridoxal 5-phosphate in the cytosol. Pyridoxal Kinase (EC 2.7.1.35), encoded by 1005513.3.1880_11.peg or 1005513.3.2859_11.peg.
- NAD+ + Pyridoxine 5-phosphate → H+ + NADH + Pyridoxal 5-phosphate in the cytosol. pyridoxine 5-phosphate oxidase (anaerboic (EC 1.4.3.5), no gene assigned.
- ATP + Pyridoxamine → ADP + H+ + Pyridoxamine 5-phosphate in the cytosol. Pyridoxamine Kinase (EC 2.7.1.35), encoded by BC52_RS15270 or BC52_RS10810.
- H2O + O2 + Pyridoxamine 5-phosphate → Hydrogen peroxide + Ammonium + Pyridoxal 5-phosphate in the cytosol. Pyridoxamine 5-Phosphate Oxidase (EC 1.4.3.5), encoded by BC52_RS15260.
- ATP + Pyridoxine → ADP + H+ + Pyridoxine 5-phosphate in the cytosol. Pyridoxine Kinase (EC 2.7.1.35), encoded by BC52_RS10810 or BC52_RS15270.

Subsystem: Vitamin B6 metabolism